TCAcyclevariationIV in an organism or community that the file does not name
Subsystem of PlantCoreMetabolism v1.3.0 (cropsinsilico/tissue-specific-FBA-models), a genome-scale metabolic model of an organism or community that the file does not name. It holds 23 reactions and 93 genes.

- H2O + Fumarate ⇌ L-Malate in the cytoplasm. FUMHYDR-RXN:Fumarate hydratase (EC 4.2.1.2), encoded by Glyma.02G015700 or Glyma.10G016200 or Glyma.11G155200 or Glyma.02G015800.
- L-Malate + NAD ⇌ NADH + H+ + OXALACETIC_ACID in the cytoplasm. MALATE-DEH-RXN:Malate dehydrogenase (EC 1.1.1.37), encoded by Glyma.11G043900 or Glyma.12G159300 or Glyma.13G104800 or Glyma.08G063800 or Glyma.05G026300 or Glyma.17G100600 or Glyma.01G197700 or Glyma.17G100600 or Glyma.07G185400 or Glyma.06G231500 or Glyma.10G006500 or Glyma.02G005500 or Glyma.05G026300 or Glyma.08G063800 or Glyma.12G159300 or Glyma.11G043900 or Glyma.05G026300 or Glyma.11G043900 or Glyma.13G104800 or Glyma.07G113600 or Glyma.07G185400 or Glyma.01G197700 or Glyma.17G100600 or Glyma.06G231500 or Glyma.10G006500 or Glyma.07G185400 or Glyma.02G005500 or Glyma.07G113600 or Glyma.08G063800.
- 2-KETOGLUTARATE + L-ASPARTATE ⇌ OXALACETIC_ACID + L-Glutamate in the cytoplasm. ASPAMINOTRANS-RXN:Aspartate aminotransferase (EC 2.6.1.1), encoded by Glyma.12G129700 or Glyma.18G019100 or Glyma.05G181000 or Glyma.06G082400 or Glyma.04G080700 or Glyma.03G037700 or Glyma.14G111800 or Glyma.06G275700 or Glyma.17G216000 or Glyma.08G138800 or Glyma.18G177700 or Glyma.11G238200 or Glyma.11G238300 or Glyma.01G131100.
- Citrate ⇌ H2O + CIS-ACONITATE in the cytoplasm. ACONITATEDEHYDR-RXN:Aconitate hydratase (EC 4.2.1.3), encoded by Glyma.03G135100 or Glyma.14G105300 or Glyma.20G036700 or Glyma.01G053900 or Glyma.12G193800 or Glyma.11G080600 or Glyma.12G098900 or Glyma.01G216100 or Glyma.13G308700 or Glyma.06G305700 or Glyma.11G165500 or Glyma.01G162800 or Glyma.12G171900 or Glyma.19G065100.
- CIS-ACONITATE + H2O ⇌ THREO-DS-ISO-CITRATE in the cytoplasm. ACONITATEHYDR-RXN:NIL (EC 4.2.1.3), encoded by Glyma.12G193800 or Glyma.13G308700 or Glyma.03G135100 or Glyma.20G036700 or Glyma.11G080600 or Glyma.14G105300 or Glyma.06G305700 or Glyma.01G216100 or Glyma.12G098900 or Glyma.01G053900 or Glyma.01G162800 or Glyma.19G065100 or Glyma.11G165500 or Glyma.12G171900.
- THREO-DS-ISO-CITRATE + NADP ⇌ 2-KETOGLUTARATE + NADPH + CARBON-DIOXIDE in the cytoplasm. ISOCITDEH-RXN:Isocitrate dehydrogenase (NADP+) (EC 1.1.1.42), encoded by Glyma.08G160500 or Glyma.02G241200 or Glyma.14G211000 or Glyma.05G005300 or Glyma.19G005100 or Glyma.15G266700.
- Pi + SUC-COA + 0.2 aADP + 0.8 ADP → 0.1 aATP + CO-A + 0.9 ATP + 0.1 H+ + Succinate in the mitochondrion. SUCCCOASYN-RXN:Succinate--CoA ligase (ADP-forming) (EC 6.2.1.5), encoded by Glyma.10G039000 or Glyma.04G142900 or Glyma.16G213200 or Glyma.13G125400 or Glyma.18G157500 or Glyma.09G164900.
- Succinate [mitochondrion] + UBIQUINONE [mitochondrion innermembrane interacting with cristal space] → Fumarate [mitochondrion] + UBIQUINOL [mitochondrion innermembrane interacting with cristal space]. SUCCINATE-DEHYDROGENASE-UBIQUINONE-RXN:Succinate dehydrogenase (ubiquinone) (EC 1.3.5.1), encoded by Glyma.06G305600 or Glyma.11G067800 or Glyma.04G178000 or Glyma.14G081700 or Glyma.06G185100 or Glyma.16G066200 or Glyma.16G026500 or Glyma.07G057500 or Glyma.01G175600 or Glyma.02G057400 or Glyma.04G178200 or Glyma.17G243600 or Glyma.04G179700 or Glyma.12G099000 or Glyma.20G018300.
- H2O + Fumarate ⇌ L-Malate in the mitochondrion. FUMHYDR-RXN:Fumarate hydratase (EC 4.2.1.2), encoded by Glyma.02G015700 or Glyma.10G016200 or Glyma.11G155200 or Glyma.02G015800.
- L-Malate + NAD ⇌ H+ + NADH + OXALACETIC_ACID in the mitochondrion. MALATE-DEH-RXN:Malate dehydrogenase (EC 1.1.1.37), encoded by Glyma.11G043900 or Glyma.12G159300 or Glyma.13G104800 or Glyma.08G063800 or Glyma.05G026300 or Glyma.17G100600 or Glyma.01G197700 or Glyma.17G100600 or Glyma.07G185400 or Glyma.06G231500 or Glyma.10G006500 or Glyma.02G005500 or Glyma.05G026300 or Glyma.08G063800 or Glyma.12G159300 or Glyma.11G043900 or Glyma.05G026300 or Glyma.11G043900 or Glyma.13G104800 or Glyma.07G113600 or Glyma.07G185400 or Glyma.01G197700 or Glyma.17G100600 or Glyma.06G231500 or Glyma.10G006500 or Glyma.07G185400 or Glyma.02G005500 or Glyma.07G113600 or Glyma.08G063800.
- L-ASPARTATE + 2-KETOGLUTARATE ⇌ L-Glutamate + OXALACETIC_ACID in the mitochondrion. ASPAMINOTRANS-RXN:Aspartate aminotransferase (EC 2.6.1.1), encoded by Glyma.12G129700 or Glyma.18G019100 or Glyma.05G181000 or Glyma.06G082400 or Glyma.04G080700 or Glyma.03G037700 or Glyma.14G111800 or Glyma.06G275700 or Glyma.17G216000 or Glyma.08G138800 or Glyma.18G177700 or Glyma.11G238200 or Glyma.11G238300 or Glyma.01G131100.
- H2O + OXALACETIC_ACID + ACETYL-COA → H+ + Citrate + CO-A in the mitochondrion. CITSYN-RXN:Citrate (si)-synthase (EC 2.3.3.1), encoded by Glyma.08G157700 or Glyma.18G104400 or Glyma.15G268500 or Glyma.08G311200 or Glyma.14G026400 or Glyma.02G288500.
- Citrate ⇌ CIS-ACONITATE + H2O in the mitochondrion. ACONITATEDEHYDR-RXN:Aconitate hydratase (EC 4.2.1.3), encoded by Glyma.03G135100 or Glyma.14G105300 or Glyma.20G036700 or Glyma.01G053900 or Glyma.12G193800 or Glyma.11G080600 or Glyma.12G098900 or Glyma.01G216100 or Glyma.13G308700 or Glyma.06G305700 or Glyma.11G165500 or Glyma.01G162800 or Glyma.12G171900 or Glyma.19G065100.
- CIS-ACONITATE + H2O ⇌ THREO-DS-ISO-CITRATE in the mitochondrion. ACONITATEHYDR-RXN:NIL (EC 4.2.1.3), encoded by Glyma.12G193800 or Glyma.13G308700 or Glyma.03G135100 or Glyma.20G036700 or Glyma.11G080600 or Glyma.14G105300 or Glyma.06G305700 or Glyma.01G216100 or Glyma.12G098900 or Glyma.01G053900 or Glyma.01G162800 or Glyma.19G065100 or Glyma.11G165500 or Glyma.12G171900.
- NADP + THREO-DS-ISO-CITRATE ⇌ 2-KETOGLUTARATE + NADPH + CARBON-DIOXIDE in the mitochondrion. ISOCITDEH-RXN:Isocitrate dehydrogenase (NADP+) (EC 1.1.1.42), encoded by Glyma.08G160500 or Glyma.02G241200 or Glyma.14G211000 or Glyma.05G005300 or Glyma.19G005100 or Glyma.15G266700.
- Succinate [mitochondrion] + UBIQUINONE [mitochondrion innermembrane interacting with inter membrane space] → Fumarate [mitochondrion] + UBIQUINOL [mitochondrion innermembrane interacting with inter membrane space]. SUCCINATE-DEHYDROGENASE-UBIQUINONE-RXN:Succinate dehydrogenase (ubiquinone) (EC 1.3.5.1), encoded by Glyma.06G305600 or Glyma.11G067800 or Glyma.04G178000 or Glyma.14G081700 or Glyma.06G185100 or Glyma.16G066200 or Glyma.16G026500 or Glyma.07G057500 or Glyma.01G175600 or Glyma.02G057400 or Glyma.04G178200 or Glyma.17G243600 or Glyma.04G179700 or Glyma.12G099000 or Glyma.20G018300.
- NADP + THREO-DS-ISO-CITRATE ⇌ 2-KETOGLUTARATE + NADPH + CARBON-DIOXIDE in the peroxisome. ISOCITDEH-RXN:Isocitrate dehydrogenase (NADP+) (EC 1.1.1.42), encoded by Glyma.08G160500 or Glyma.02G241200 or Glyma.14G211000 or Glyma.05G005300 or Glyma.19G005100 or Glyma.15G266700.
- 2-KETOGLUTARATE + L-ASPARTATE ⇌ OXALACETIC_ACID + L-Glutamate in the peroxisome. ASPAMINOTRANS-RXN:Aspartate aminotransferase (EC 2.6.1.1), encoded by Glyma.12G129700 or Glyma.18G019100 or Glyma.05G181000 or Glyma.06G082400 or Glyma.04G080700 or Glyma.03G037700 or Glyma.14G111800 or Glyma.06G275700 or Glyma.17G216000 or Glyma.08G138800 or Glyma.18G177700 or Glyma.11G238200 or Glyma.11G238300 or Glyma.01G131100.
- L-Malate + NAD ⇌ NADH + H+ + OXALACETIC_ACID in the peroxisome. MALATE-DEH-RXN:Malate dehydrogenase (EC 1.1.1.37), encoded by Glyma.11G043900 or Glyma.12G159300 or Glyma.13G104800 or Glyma.08G063800 or Glyma.05G026300 or Glyma.17G100600 or Glyma.01G197700 or Glyma.17G100600 or Glyma.07G185400 or Glyma.06G231500 or Glyma.10G006500 or Glyma.02G005500 or Glyma.05G026300 or Glyma.08G063800 or Glyma.12G159300 or Glyma.11G043900 or Glyma.05G026300 or Glyma.11G043900 or Glyma.13G104800 or Glyma.07G113600 or Glyma.07G185400 or Glyma.01G197700 or Glyma.17G100600 or Glyma.06G231500 or Glyma.10G006500 or Glyma.07G185400 or Glyma.02G005500 or Glyma.07G113600 or Glyma.08G063800.
- H2O + OXALACETIC_ACID + ACETYL-COA → CO-A + Citrate + H+ in the peroxisome. CITSYN-RXN:Citrate (si)-synthase (EC 2.3.3.1), encoded by Glyma.08G157700 or Glyma.18G104400 or Glyma.15G268500 or Glyma.08G311200 or Glyma.14G026400 or Glyma.02G288500.
- 2-KETOGLUTARATE + L-ASPARTATE ⇌ L-Glutamate + OXALACETIC_ACID in the plastid. ASPAMINOTRANS-RXN:Aspartate aminotransferase (EC 2.6.1.1), encoded by Glyma.12G129700 or Glyma.18G019100 or Glyma.05G181000 or Glyma.06G082400 or Glyma.04G080700 or Glyma.03G037700 or Glyma.14G111800 or Glyma.06G275700 or Glyma.17G216000 or Glyma.08G138800 or Glyma.18G177700 or Glyma.11G238200 or Glyma.11G238300 or Glyma.01G131100.
- L-Malate + NAD ⇌ OXALACETIC_ACID + H+ + NADH in the plastid. MALATE-DEH-RXN:Malate dehydrogenase (EC 1.1.1.37), encoded by Glyma.11G043900 or Glyma.12G159300 or Glyma.13G104800 or Glyma.08G063800 or Glyma.05G026300 or Glyma.17G100600 or Glyma.01G197700 or Glyma.17G100600 or Glyma.07G185400 or Glyma.06G231500 or Glyma.10G006500 or Glyma.02G005500 or Glyma.05G026300 or Glyma.08G063800 or Glyma.12G159300 or Glyma.11G043900 or Glyma.05G026300 or Glyma.11G043900 or Glyma.13G104800 or Glyma.07G113600 or Glyma.07G185400 or Glyma.01G197700 or Glyma.17G100600 or Glyma.06G231500 or Glyma.10G006500 or Glyma.07G185400 or Glyma.02G005500 or Glyma.07G113600 or Glyma.08G063800.
- H2CO3 + 0.3 H+ + PHOSPHO-ENOL-PYRUVATE → OXALACETIC_ACID + 0.7 Pi + 0.3 aPi in the cytoplasm. PEPCARBOX-RXN:Phosphoenolpyruvate carboxylase (EC 4.1.1.31), encoded by Glyma.06G229900 or Glyma.12G210600 or Glyma.02G118400 or Glyma.06G277500 or Glyma.10G205500 or Glyma.13G290700 or Glyma.02G117700 or Glyma.13G270400 or Glyma.01G091000 or Glyma.02G117600 or Glyma.02G130700 or Glyma.02G118200 or Glyma.02G117900 or Glyma.12G161300 or Glyma.02G117500 or Glyma.12G229400.